Organism: Escherichia coli str. K-12 substr. MG1655
Category: Metabolite Pathway / Metabolic

## Summary
Phospholipids are membrane components in E. coli. The major phospholipids of E. coli are phosphatidylethanolamine, phosphatidylglycerol, and cardiolipin. All phospholipids contain sn-glycerol-3-phosphate esterified with fatty acids at the sn-1 and sn-2 positions. The reaction starts from a glycerone phosphate (dihydroxyacetone phosphate) produced in glycolysis. The glycerone phosphate is transformed into an sn-glycerol 3-phosphate (glycerol 3 phosphate) by NADPH-driven glycerol-3-phosphate dehydrogenase. sn-Glycerol 3-phosphate is transformed to a 1-acyl-sn-glycerol 3-phosphate (lysophosphatidic acid). This can be achieved by an sn-glycerol-3-phosphate acyltransferase that interacts either with a long-chain acyl-CoA or with an acyl-[acp]. The 1-acyl-sn-glycerol 3-phosphate is transformed into a 1,2-diacyl-sn-glycerol 3-phosphate (phosphatidic acid) through a 1-acylglycerol-3-phosphate O-acyltransferase. This compound is then converted into a CPD-diacylglycerol through a CTP phosphatidate cytididyltransferase. CPD-diacylglycerol can be transformed either into an L-1-phosphatidylserine or an L-1-phosphatidylglycerol-phosphate through a phosphatidylserine synthase or a phosphatidylglycerophosphate synthase, respectively. The L-1-phosphatidylserine transforms into L-1-phosphatidylethanolamine through a phosphatidylserine decarboxylase. On the other hand, L-1-phosphatidylglycerol-phosphate gets transformed into an L-1-phosphatidyl-glycerol through a phosphatidylglycerophosphatase. These 2 products combine to produce a cardiolipin and an ethanolamine. The L-1 phosphatidyl-glycerol can also interact with cardiolipin synthase resulting in a glycerol and a cardiolipin.

## References
PMID 8041620, PMID 9278503, PMID 16738553, PMID 10074094, PMID 6251087, PMID 6997313, PMID 1557036, PMID 2995358, PMID 2002065, PMID 9205837, PMID 3042771, PMID 7610040, PMID 3003065, PMID 8195097, PMID 9097040, PMID 2846511, PMID 8940025

Pathway: Phospholipid Biosynthesis CL(14:0/16:0/14:0/14:0) (SMP0593387)